# Metabolic pathways - Bacillus subtilis subsp. spizizenii W23 (part 3 of 8)
KEGG pathway bss01100
Organism: Bacillus subtilis subsp. spizizenii W23 (Prokaryotes > Bacteria > Bacilli > Bacillus)
Projected from a reference pathway through KEGG orthologs, so not all of it need apply to this organism.

## UDP-MurNAc biosynthesis, Fru-6P => UDP-MurNAc (module M00995, complete in this genome)
Step 3: alpha-D-Glucosamine 1-phosphate <=> N-Acetyl-alpha-D-glucosamine 1-phosphate. Acetyl-CoA + alpha-D-Glucosamine 1-phosphate <=> CoA + N-Acetyl-alpha-D-glucosamine 1-phosphate (R05332, EC 2.3.1.157). Catalysed by bifunctional UDP-N-acetylglucosamine pyrophosphorylase / glucosamine-1-phosphate N-acetyltransferase: gcaD (BSUW23_00260).
Step 4: N-Acetyl-alpha-D-glucosamine 1-phosphate <=> UDP-N-acetyl-alpha-D-glucosamine. UTP + N-Acetyl-alpha-D-glucosamine 1-phosphate <=> Diphosphate + UDP-N-acetyl-alpha-D-glucosamine (R00416, EC 2.7.7.23). Catalysed by bifunctional UDP-N-acetylglucosamine pyrophosphorylase / glucosamine-1-phosphate N-acetyltransferase: gcaD.
Step 5: UDP-N-acetyl-alpha-D-glucosamine <=> UDP-N-acetyl-3-(1-carboxyvinyl)-D-glucosamine. Phosphoenolpyruvate + UDP-N-acetyl-alpha-D-glucosamine <=> UDP-N-acetyl-3-(1-carboxyvinyl)-D-glucosamine + Orthophosphate (R00660, EC 2.5.1.7). Catalysed by UDP-N-acetylglucosamine 1-carboxyvinyltransferase: murAA (BSUW23_18135), murAB (BSUW23_18320).
Step 6: UDP-N-acetyl-3-(1-carboxyvinyl)-D-glucosamine <=> UDP-N-acetylmuramate. UDP-N-acetylmuramate + NAD+ <=> UDP-N-acetyl-3-(1-carboxyvinyl)-D-glucosamine + NADH + H+ (R03191, EC 1.3.1.98). Catalysed by UDP-N-acetylmuramate dehydrogenase: murB (BSUW23_07845). Alternatively: UDP-N-acetylmuramate + NADP+ <=> UDP-N-acetyl-3-(1-carboxyvinyl)-D-glucosamine + NADPH + H+ (R03192, EC 1.3.1.98). Catalysed by UDP-N-acetylmuramate dehydrogenase: murB.

## Methylcitrate cycle (module M00982, complete in this genome)
Step 1: Oxaloacetate + Propanoyl-CoA <=> 2-Methylcitrate. 2-Methylcitrate + CoA <=> Propanoyl-CoA + Oxaloacetate + H2O (R00931, EC 2.3.3.5). Catalysed by 2-methylcitrate synthase: citZ.
Step 2: 2-Methylcitrate <=> 2-Methyl-trans-aconitate. Reaction R11263. No gene is listed for this step.
Step 3: 2-Methyl-trans-aconitate <=> (Z)-But-2-ene-1,2,3-tricarboxylate. Reaction R11264. No gene is listed for this step.
- Alternative to steps 2-3: 2-Methylcitrate <=> (Z)-But-2-ene-1,2,3-tricarboxylate. 2-Methylcitrate <=> (Z)-But-2-ene-1,2,3-tricarboxylate + H2O (R04424, EC 4.2.1.79). Catalysed by 2-methylcitrate dehydratase: prpD (BSUW23_11930).
Step 4: (Z)-But-2-ene-1,2,3-tricarboxylate <=> (2S,3R)-3-Hydroxybutane-1,2,3-tricarboxylate. (2S,3R)-3-Hydroxybutane-1,2,3-tricarboxylate <=> (Z)-But-2-ene-1,2,3-tricarboxylate + H2O (R04425, EC 4.2.1.99). Catalysed by aconitate hydratase A / 2-methylisocitrate dehydratase: citB.
Step 5: (2S,3R)-3-Hydroxybutane-1,2,3-tricarboxylate <=> Succinate. (2S,3R)-3-Hydroxybutane-1,2,3-tricarboxylate <=> Pyruvate + Succinate (R00409, EC 4.1.3.30). Catalysed by methylisocitrate lyase: prpB (BSUW23_11925).
Step 6: Succinate <=> Fumarate. Reaction R02164 (sdhA, sdhB, sdhC), as in step 8 of module M00009.
Step 7: Fumarate <=> (S)-Malate. Reaction R01082 (BSUW23_12805, fumC), as in step 9 of module M00009.
Step 8: (S)-Malate <=> Oxaloacetate. Reaction R00342 (mdh), as in step 10 of module M00009.

## Ornithine biosynthesis, glutamate => ornithine (module M00028, complete in this genome)
Step 1: L-Glutamate <=> N-Acetyl-L-glutamate. Acetyl-CoA + L-Glutamate <=> CoA + N-Acetyl-L-glutamate (R00259, EC 2.3.1.1). Catalysed by glutamate N-acetyltransferase / amino-acid N-acetyltransferase: argJ (BSUW23_05660); N-acetylglutamate synthase: BSUW23_10200.
Step 2: N-Acetyl-L-glutamate <=> N-Acetyl-L-glutamate 5-phosphate. ATP + N-Acetyl-L-glutamate <=> ADP + N-Acetyl-L-glutamate 5-phosphate (R02649, EC 2.7.2.8). Catalysed by acetylglutamate kinase: argB (BSUW23_05665).
Step 3: N-Acetyl-L-glutamate 5-phosphate <=> N-Acetyl-L-glutamate 5-semialdehyde. N-Acetyl-L-glutamate 5-semialdehyde + Orthophosphate + NADP+ <=> N-Acetyl-L-glutamate 5-phosphate + NADPH + H+ (R03443, EC 1.2.1.38). Catalysed by N-acetyl-gamma-glutamyl-phosphate reductase: argC (BSUW23_05655).
Step 4: N-Acetyl-L-glutamate 5-semialdehyde <=> N-Acetylornithine. N-Acetylornithine + 2-Oxoglutarate <=> N-Acetyl-L-glutamate 5-semialdehyde + L-Glutamate (R02283, EC 2.6.1.11). Catalysed by acetylornithine/N-succinyldiaminopimelate aminotransferase: argD (BSUW23_05670).
Step 5: N-Acetylornithine <=> L-Ornithine. N-Acetylornithine + H2O <=> Acetate + L-Ornithine (R00669, EC 3.5.1.16). Catalysed by acetylornithine deacetylase: yodQ (BSUW23_10545). Alternatively: N-Acetylornithine + L-Glutamate <=> L-Ornithine + N-Acetyl-L-glutamate (R02282, EC 2.3.1.35). Catalysed by glutamate N-acetyltransferase / amino-acid N-acetyltransferase: argJ.

## Cysteine biosynthesis, methionine => cysteine (module M00609, complete in this genome)
Step 1: L-Methionine <=> S-Adenosyl-L-methionine. Reaction R00177 (metK), as in step 1 of module M00034.
Step 2: S-Adenosyl-L-methionine <=> S-Adenosyl-L-homocysteine (R10404, EC 2.1.1.-). Catalysed by putative AdoMet-dependent methyltransferase: yrrT (BSUW23_13195).
Step 3: S-Adenosyl-L-homocysteine <=> S-Ribosyl-L-homocysteine. S-Adenosyl-L-homocysteine + H2O <=> S-Ribosyl-L-homocysteine + Adenine (R00194, EC 3.2.2.9). Catalysed by adenosylhomocysteine nucleosidase: mtnN.
Step 4: S-Ribosyl-L-homocysteine <=> L-Homocysteine. S-Ribosyl-L-homocysteine <=> (S)-4,5-Dihydroxypentane-2,3-dione + L-Homocysteine (R01291, EC 4.4.1.21). Catalysed by S-ribosylhomocysteine lyase: luxS (BSUW23_14885).
Step 5: L-Homocysteine <=> L-Cystathionine. O-Acetyl-L-serine + L-Homocysteine <=> L-Cystathionine + Acetate (R10305, EC 2.5.1.134). Catalysed by cystathionine beta-synthase (O-acetyl-L-serine): mccA (BSUW23_13185).
Step 6: L-Cystathionine <=> L-Cysteine. L-Cystathionine + H2O <=> L-Cysteine + Ammonia + 2-Oxobutanoate (R01001, EC 4.4.1.1). Catalysed by cystathionine gamma-lyase / homocysteine desulfhydrase: mccB (BSUW23_13180).

## Bacilysin biosynthesis, prephenate => bacilysin (module M00787, complete in this genome)
Step 1: Prephenate <=> 3-[(4R)-4-Hydroxycyclohexa-1,5-dien-1-yl]-2-oxopropanoate. Prephenate <=> 3-[(4R)-4-Hydroxycyclohexa-1,5-dien-1-yl]-2-oxopropanoate + CO2 (R10934, EC 4.1.1.100). Catalysed by prephenate decarboxylase: bacA (BSUW23_18640).
Step 2: 3-[(4R)-4-Hydroxycyclohexa-1,5-dien-1-yl]-2-oxopropanoate <=> 3-[(1E,4R)-4-Hydroxycyclohex-2-en-1-ylidene]-2-oxopropanoate (R11065, EC 5.3.3.19). Catalysed by 3-[(4R)-4-hydroxycyclohexa-1,5-dien-1-yl]-2-oxopropanoate isomerase: bacB (BSUW23_18635).
Step 3: 3-[(1E,4R)-4-Hydroxycyclohex-2-en-1-ylidene]-2-oxopropanoate <=> (3E)-3-[(1R,5R,6S)-5-Hydroxy-7-oxabicyclo[4.1.0]heptan-2-ylidene]-2-oxopropanoate. Reaction R11066. No gene is listed for this step.
Step 4: (3E)-3-[(1R,5R,6S)-5-Hydroxy-7-oxabicyclo[4.1.0]heptan-2-ylidene]-2-oxopropanoate <=> 3-[(1R,2S,5R,6S)-5-Hydroxy-7-oxabicyclo[4.1.0]heptan-2-yl]-2-oxopropanoate. (3E)-3-[(1R,5R,6S)-5-Hydroxy-7-oxabicyclo[4.1.0]heptan-2-ylidene]-2-oxopropanoate + NADH + H+ <=> 3-[(1R,2S,5R,6S)-5-Hydroxy-7-oxabicyclo[4.1.0]heptan-2-yl]-2-oxopropanoate + NAD+ (R11067). Catalysed by bacilysin biosynthesis oxidoreductase BacG: ywfH (BSUW23_18610).
Step 5: 3-[(1R,2S,5R,6S)-5-Hydroxy-7-oxabicyclo[4.1.0]heptan-2-yl]-2-oxopropanoate <=> L-Dihydroanticapsin. 3-[(1R,2S,5R,6S)-5-Hydroxy-7-oxabicyclo[4.1.0]heptan-2-yl]-2-oxopropanoate + L-Phenylalanine <=> L-Dihydroanticapsin + Phenylpyruvate (R11068). Catalysed by bacilysin biosynthesis transaminase BacF: bacF (BSUW23_18615).
Step 6: L-Dihydroanticapsin <=> L-Anticapsin. L-Dihydroanticapsin + NAD+ <=> L-Anticapsin + NADH + H+ (R10917, EC 1.1.1.385). Catalysed by dihydroanticapsin dehydrogenase: bacC (BSUW23_18630).
Step 7: L-Anticapsin <=> Bacilysin. L-Anticapsin + L-Alanine + ATP <=> Bacilysin + Orthophosphate + ADP (R11064, EC 6.3.2.49). Catalysed by L-alanine-L-anticapsin ligase: bacD (BSUW23_18625).

## Pyrimidine deoxyribonucleotide biosynthesis, UDP => dTTP (module M00938, complete in this genome)
Step 1: UDP <=> dUDP. Reaction R02018 (nrdE, nrdF), as in step 7 of module M00053.
Step 2: dUDP <=> dUTP. Reaction R02331 (ndk), as in step 8 of module M00053.
Step 3: dUTP <=> dUMP. dUTP + H2O <=> dUMP + Diphosphate (R02100, EC 3.6.1.23). Catalysed by dUTP diphosphatase: yncF (BSUW23_09060).
Step 4: dUMP <=> dTMP. dUMP + 5,10-Methylenetetrahydrofolate <=> Dihydrofolate + dTMP (R02101, EC 2.1.1.45). Catalysed by thymidylate synthase: thyA (BSUW23_09080), thyB (BSUW23_10675).
Step 5: dTMP <=> dTDP. ATP + dTMP <=> ADP + dTDP (R02094, EC 2.7.4.9). Catalysed by dTMP kinase: tmk (BSUW23_00145).
Step 6: dTDP <=> dTTP. ATP + dTDP <=> ADP + dTTP (R02093, EC 2.7.4.6). Catalysed by nucleoside-diphosphate kinase: ndk.

## Adenine ribonucleotide degradation, AMP => Urate (module M00958, complete in this genome)
Step 1: AMP <=> IMP. Reaction R00181. No gene is listed for this step.
Step 2: IMP <=> Inosine. IMP + H2O <=> Inosine + Orthophosphate (R01126, EC 3.1.3.5). Catalysed by 5'-nucleotidase: yunD (BSUW23_15785); 2',3'-cyclic-nucleotide 2'-phosphodiesterase / 3'-nucleotidase / 5'-nucleotidase: yfkN (BSUW23_03970).
Step 3: From the substrate of step 1: AMP <=> Adenosine. AMP + H2O <=> Adenosine + Orthophosphate (R00183, EC 3.1.3.5). Catalysed by 5'-nucleotidase: yunD; 2',3'-cyclic-nucleotide 2'-phosphodiesterase / 3'-nucleotidase / 5'-nucleotidase: yfkN.
Step 4: Adenosine <=> Inosine. Adenosine + H2O <=> Inosine + Ammonia (R01560, EC 3.5.4.4). Catalysed by purine-nucleoside/S-methyl-5'-thioadenosine phosphorylase / adenosine deaminase: ylmD.
Step 5: Inosine <=> Hypoxanthine. Inosine + Orthophosphate <=> Hypoxanthine + alpha-D-Ribose 1-phosphate (R01863, EC 2.4.2.1). Catalysed by purine-nucleoside phosphorylase: pupG (BSUW23_11535); purine-nucleoside phosphorylase: deoD (BSUW23_10490); purine-nucleoside/S-methyl-5'-thioadenosine phosphorylase / adenosine deaminase: ylmD.
Step 6: Hypoxanthine <=> Xanthine. Hypoxanthine + NAD+ + H2O <=> Xanthine + NADH + H+ (R01768, EC 1.17.1.4). Catalysed by xanthine dehydrogenase molybdenum-binding subunit: pucD (BSUW23_15850); xanthine dehydrogenase FAD-binding subunit: pucC (BSUW23_15855); xanthine dehydrogenase iron-sulfur-binding subunit: pucE (BSUW23_15845).
Step 7: Xanthine <=> Urate. Xanthine + NAD+ + H2O <=> Urate + NADH + H+ (R02103, EC 1.17.1.4). Catalysed by xanthine dehydrogenase molybdenum-binding subunit: pucD; xanthine dehydrogenase FAD-binding subunit: pucC; xanthine dehydrogenase iron-sulfur-binding subunit: pucE.

## Guanine ribonucleotide biosynthesis, IMP => GDP,GTP (module M00050, complete in this genome)
Step 1: IMP <=> Xanthosine 5'-phosphate. IMP + NAD+ + H2O <=> Xanthosine 5'-phosphate + NADH + H+ (R01130, EC 1.1.1.205). Catalysed by IMP dehydrogenase: guaB (BSUW23_00050).
Step 2: Xanthosine 5'-phosphate <=> GMP. ATP + Xanthosine 5'-phosphate + Ammonia <=> AMP + Diphosphate + GMP (R01230, EC 6.3.5.2). Catalysed by GMP synthase (glutamine-hydrolysing): guaA (BSUW23_03225). Alternatively: ATP + Xanthosine 5'-phosphate + L-Glutamine + H2O <=> AMP + Diphosphate + GMP + L-Glutamate (R01231, EC 6.3.5.2). Catalysed by GMP synthase (glutamine-hydrolysing): guaA.
Step 3: GMP <=> GDP. ATP + GMP <=> ADP + GDP (R00332, EC 2.7.4.8). Catalysed by guanylate kinase: gmk (BSUW23_08070).
Step 4: GDP <=> GTP. ATP + GDP <=> ADP + GTP (R00330, EC 2.7.4.6). Catalysed by nucleoside-diphosphate kinase: ndk.

## Pyrimidine ribonucleotide biosynthesis, UMP => UDP/UTP,CDP/CTP (module M00052, complete in this genome)
Step 1: UMP <=> UDP. ATP + UMP <=> ADP + UDP (R00158, EC 2.7.4.22). Catalysed by uridylate kinase: pyrH (BSUW23_08505).
Step 2: UDP <=> UTP. ATP + UDP <=> ADP + UTP (R00156, EC 2.7.4.6). Catalysed by nucleoside-diphosphate kinase: ndk.
Step 3: UTP <=> CTP. ATP + UTP + Ammonia <=> ADP + Orthophosphate + CTP (R00571, EC 6.3.4.2). Catalysed by CTP synthase: pyrG (BSUW23_18350). Alternatively: ATP + UTP + L-Glutamine + H2O <=> ADP + Orthophosphate + CTP + L-Glutamate (R00573, EC 6.3.4.2). Catalysed by CTP synthase: pyrG.
Step 4: CTP <=> CDP. ATP + CDP <=> ADP + CTP (R00570, EC 2.7.4.6). Catalysed by nucleoside-diphosphate kinase: ndk.

## NAD biosynthesis, aspartate => quinolinate => NAD (module M00115, complete in this genome)
Step 1: L-Aspartate <=> Iminoaspartate. L-Aspartate + Oxygen <=> Iminoaspartate + Hydrogen peroxide (R00481, EC 1.4.3.16). Catalysed by L-aspartate oxidase: nadB (BSUW23_13495).
Step 2: Iminoaspartate <=> Quinolinate. Quinolinate + 2 H2O + Orthophosphate <=> Iminoaspartate + Glycerone phosphate (R04292, EC 2.5.1.72). Catalysed by quinolinate synthase: nadA (BSUW23_13485).
Step 3: Quinolinate <=> Nicotinate D-ribonucleotide. Nicotinate D-ribonucleotide + Diphosphate + CO2 <=> Quinolinate + 5-Phospho-alpha-D-ribose 1-diphosphate (R03348, EC 2.4.2.19). Catalysed by nicotinate-nucleotide pyrophosphorylase (carboxylating): nadC (BSUW23_13490).
Step 4: Nicotinate D-ribonucleotide <=> Deamino-NAD+. ATP + Nicotinate D-ribonucleotide <=> Diphosphate + Deamino-NAD+ (R03005, EC 2.7.7.18). Catalysed by nicotinate-nucleotide adenylyltransferase: nadD (BSUW23_12720).
Step 5: Deamino-NAD+ <=> NAD+. ATP + Deamino-NAD+ + Ammonia <=> AMP + Diphosphate + NAD+ (R00189, EC 6.3.1.5). Catalysed by NAD+ synthase: nadE (BSUW23_01600).

## Pantothenate biosynthesis, valine/L-aspartate => pantothenate (module M00119, complete in this genome)
Step 1: L-Valine <=> 3-Methyl-2-oxobutanoic acid. Reaction R01214 (ilvE, ilvK), as in step 5 of module M00019.
Step 2: 3-Methyl-2-oxobutanoic acid <=> 2-Dehydropantoate. 5,10-Methylenetetrahydrofolate + 3-Methyl-2-oxobutanoic acid + H2O <=> Tetrahydrofolate + 2-Dehydropantoate (R01226, EC 2.1.2.11). Catalysed by 3-methyl-2-oxobutanoate hydroxymethyltransferase: panB (BSUW23_11000).
Step 3: 2-Dehydropantoate <=> (R)-Pantoate. (R)-Pantoate + NADP+ <=> 2-Dehydropantoate + NADPH + H+ (R02472, EC 1.1.1.169). Catalysed by 2-dehydropantoate 2-reductase: panE (BSUW23_07425), ylbQ (BSUW23_07780).
Step 4: New starting compound: L-Aspartate <=> beta-Alanine. L-Aspartate <=> beta-Alanine + CO2 (R00489, EC 4.1.1.11). Catalysed by aspartate 1-decarboxylase: panD (BSUW23_10990).
Step 5: (R)-Pantoate + beta-Alanine <=> Pantothenate. ATP + (R)-Pantoate + beta-Alanine <=> AMP + Diphosphate + Pantothenate (R02473, EC 6.3.2.1). Catalysed by pantoate--beta-alanine ligase: panC (BSUW23_10995).

## Coenzyme A biosynthesis, pantothenate => CoA (module M00120, complete in this genome)
Step 1: Pantothenate <=> D-4'-Phosphopantothenate. ATP + Pantothenate <=> ADP + D-4'-Phosphopantothenate (R03018, EC 2.7.1.33). Catalysed by type I pantothenate kinase: coaA (BSUW23_11720); type III pantothenate kinase: coaX (BSUW23_00360).
Step 2: D-4'-Phosphopantothenate <=> (R)-4'-Phosphopantothenoyl-L-cysteine. CTP + D-4'-Phosphopantothenate + L-Cysteine <=> CMP + Diphosphate + (R)-4'-Phosphopantothenoyl-L-cysteine (R04231, EC 6.3.2.5). Catalysed by phosphopantothenoylcysteine decarboxylase / phosphopantothenate---cysteine ligase: coaBC (BSUW23_08080).
Step 3: (R)-4'-Phosphopantothenoyl-L-cysteine <=> Pantetheine 4'-phosphate. (R)-4'-Phosphopantothenoyl-L-cysteine <=> Pantetheine 4'-phosphate + CO2 (R03269, EC 4.1.1.36). Catalysed by phosphopantothenoylcysteine decarboxylase / phosphopantothenate---cysteine ligase: coaBC.
Step 4: Pantetheine 4'-phosphate <=> Dephospho-CoA. ATP + Pantetheine 4'-phosphate <=> Diphosphate + Dephospho-CoA (R03035, EC 2.7.7.3). Catalysed by pantetheine-phosphate adenylyltransferase: coaD (BSUW23_07735).
Step 5: Dephospho-CoA <=> CoA. ATP + Dephospho-CoA <=> ADP + CoA (R00130, EC 2.7.1.24). Catalysed by dephospho-CoA kinase: coaE (BSUW23_14125).

## Biotin biosynthesis, pimeloyl-ACP/CoA => biotin (module M00123, complete in this genome)
Step 1: Pimeloyl-[acyl-carrier protein] <=> 8-Amino-7-oxononanoate. Pimeloyl-[acyl-carrier protein] + L-Alanine <=> 8-Amino-7-oxononanoate + Acyl-carrier protein + CO2 (R10124, EC 2.3.1.47). Catalysed by 8-amino-7-oxononanoate synthase: bioF (BSUW23_14640).
Step 2: New starting compound: Pimeloyl-CoA <=> 8-Amino-7-oxononanoate. Pimeloyl-CoA + L-Alanine <=> 8-Amino-7-oxononanoate + CoA + CO2 (R03210, EC 2.3.1.47). Catalysed by 8-amino-7-oxononanoate synthase: bioF.
Step 3: 8-Amino-7-oxononanoate <=> 7,8-Diaminononanoate. Reaction R03231. No gene is listed for this step.
- Alternative to step 3: 8-Amino-7-oxononanoate <=> 7,8-Diaminononanoate. L-Lysine + 8-Amino-7-oxononanoate <=> L-2-Aminoadipate 6-semialdehyde + 7,8-Diaminononanoate (R10699, EC 2.6.1.105). Catalysed by lysine---8-amino-7-oxononanoate aminotransferase: bioK (BSUW23_14645).
Step 4: 7,8-Diaminononanoate <=> Dethiobiotin. ATP + 7,8-Diaminononanoate + CO2 <=> ADP + Orthophosphate + Dethiobiotin (R03182, EC 6.3.3.3). Catalysed by dethiobiotin synthetase: bioD (BSUW23_14635).
Step 5: Dethiobiotin <=> Biotin. Dethiobiotin + Sulfur donor + 2 S-Adenosyl-L-methionine + 2 e- + 2 H+ <=> Biotin + 2 L-Methionine + 2 5'-Deoxyadenosine (R01078, EC 2.8.1.6). Catalysed by biotin synthase: bioB (BSUW23_14630).

## Galacturonate degradation, bacteria, galacturonate => pyruvate + glyceraldehyde-3P (module M00631, complete in this genome)
Step 1: D-Galacturonate <=> D-Tagaturonate (R01983, EC 5.3.1.12). Catalysed by glucuronate isomerase: uxaC (BSUW23_06265).
Step 2: D-Tagaturonate <=> D-Altronate. D-Altronate + NAD+ <=> D-Tagaturonate + NADH + H+ (R02555, EC 1.1.1.58). Catalysed by tagaturonate reductase: uxaB (BSUW23_06305).
Step 3: D-Altronate <=> 2-Dehydro-3-deoxy-D-gluconate. D-Altronate <=> 2-Dehydro-3-deoxy-D-gluconate + H2O (R01540, EC 4.2.1.7). Catalysed by altronate hydrolase: uxaA (BSUW23_06310).
Step 4: 2-Dehydro-3-deoxy-D-gluconate <=> 2-Dehydro-3-deoxy-6-phospho-D-gluconate. ATP + 2-Dehydro-3-deoxy-D-gluconate <=> ADP + 2-Dehydro-3-deoxy-6-phospho-D-gluconate (R01541, EC 2.7.1.45). Catalysed by 2-dehydro-3-deoxygluconokinase: kdgK (BSUW23_10830).
Step 5: 2-Dehydro-3-deoxy-6-phospho-D-gluconate <=> Pyruvate + D-Glyceraldehyde 3-phosphate. 2-Dehydro-3-deoxy-6-phospho-D-gluconate <=> D-Glyceraldehyde 3-phosphate + Pyruvate (R05605, EC 4.1.2.14). Catalysed by 2-dehydro-3-deoxyphosphogluconate aldolase / (4S)-4-hydroxy-2-oxoglutarate aldolase: kdgA (BSUW23_10825).

## Glycogen biosynthesis, glucose-1P => glycogen/starch (module M00854, complete in this genome)
Step 1: D-Glucose 1-phosphate <=> UDP-glucose. UTP + D-Glucose 1-phosphate <=> Diphosphate + UDP-glucose (R00289, EC 2.7.7.9). Catalysed by UTP--glucose-1-phosphate uridylyltransferase: yngB (BSUW23_09340), ytdA (BSUW23_14975), gtaB (BSUW23_17510).
Step 2: UDP-glucose <=> Amylose. UDP-glucose + Amylose <=> UDP + Amylose (R00292, EC 2.4.1.11). Catalysed by glycogen synthase: yqgM (BSUW23_12350).
Step 3: From the substrate of step 1: D-Glucose 1-phosphate <=> ADP-glucose. ATP + D-Glucose 1-phosphate <=> Diphosphate + ADP-glucose (R00948, EC 2.7.7.27). Catalysed by glucose-1-phosphate adenylyltransferase: glgD (BSUW23_15030), glgC (BSUW23_15035).
Step 4: ADP-glucose <=> Amylose. ADP-glucose + Amylose <=> ADP + Amylose (R02421, EC 2.4.1.21). Catalysed by starch synthase: glgA (BSUW23_15025).
Step 5: Amylose <=> Starch (R02110, EC 2.4.1.18). Catalysed by 1,4-alpha-glucan branching enzyme: glgB (BSUW23_15040).

## Molybdenum cofactor biosynthesis, GTP => molybdenum cofactor (module M00880, complete in this genome)
Step 1: GTP <=> (8S)-3',8-Cyclo-7,8-dihydroguanosine 5'-triphosphate. GTP + S-Adenosyl-L-methionine + Reduced acceptor <=> (8S)-3',8-Cyclo-7,8-dihydroguanosine 5'-triphosphate + 5'-Deoxyadenosine + L-Methionine + Acceptor (R09394, EC 4.1.99.22). Catalysed by GTP 3',8-cyclase: moaA (BSUW23_18105).
Step 2: (8S)-3',8-Cyclo-7,8-dihydroguanosine 5'-triphosphate <=> Precursor Z. (8S)-3',8-Cyclo-7,8-dihydroguanosine 5'-triphosphate + H2O <=> Precursor Z + Diphosphate (R11372, EC 4.6.1.17). Catalysed by cyclic pyranopterin monophosphate synthase: moaC (BSUW23_03050).
Step 3: Precursor Z <=> Molybdopterin. Precursor Z + 2 Thiocarboxy-[sulfur-carrier protein] <=> Molybdopterin + 2 Sulfur-carrier protein (R09395, EC 2.8.1.12). Catalysed by molybdopterin synthase catalytic subunit: moaE (BSUW23_07345).
Step 4: Molybdopterin <=> Adenylated molybdopterin. ATP + Molybdopterin <=> Diphosphate + Adenylated molybdopterin (R09726, EC 2.7.7.75). Catalysed by molybdopterin adenylyltransferase: moaB (BSUW23_14270).
Step 5: Adenylated molybdopterin <=> Molybdoenzyme molybdenum cofactor. Adenylated molybdopterin + Molybdate <=> Molybdoenzyme molybdenum cofactor + AMP + H2O (R09735, EC 2.10.1.1). Catalysed by molybdopterin molybdotransferase: moeA (BSUW23_07335).

## Adenine ribonucleotide biosynthesis, IMP => ADP,ATP (module M00049, complete in this genome)
Step 1: IMP <=> N6-(1,2-Dicarboxyethyl)-AMP. GTP + IMP + L-Aspartate <=> GDP + Orthophosphate + N6-(1,2-Dicarboxyethyl)-AMP (R01135, EC 6.3.4.4). Catalysed by adenylosuccinate synthase: purA (BSUW23_20165).
Step 2: N6-(1,2-Dicarboxyethyl)-AMP <=> AMP. N6-(1,2-Dicarboxyethyl)-AMP <=> Fumarate + AMP (R01083, EC 4.3.2.2). Catalysed by adenylosuccinate lyase: purB.
Step 3: AMP <=> ADP. ATP + AMP <=> 2 ADP (R00127, EC 2.7.4.3). Catalysed by adenylate kinase: adk (BSUW23_00695).
Step 4: ADP <=> ATP. ATP + NDP <=> ADP + Nucleoside triphosphate (R00331, EC 2.7.4.6). Catalysed by nucleoside-diphosphate kinase: ndk.

## Polyamine biosynthesis, arginine => agmatine => putrescine => spermidine (module M00133, complete in this genome)
Step 1: L-Arginine <=> Agmatine. L-Arginine <=> Agmatine + CO2 (R00566, EC 4.1.1.19). Catalysed by arginine decarboxylase: speA (BSUW23_07535).
Step 2: Agmatine <=> Putrescine. Agmatine + H2O <=> Putrescine + Urea (R01157, EC 3.5.3.11). Catalysed by agmatinase: speB (BSUW23_18515).
Step 3: New starting compound: S-Adenosyl-L-methionine <=> S-Adenosylmethioninamine. Reaction R00178 (speD), as in step 2 of module M00034.
Step 4: S-Adenosylmethioninamine + Putrescine <=> Spermidine. Reaction R01920 (speE), as in step 3 of module M00034.

## Formaldehyde assimilation, ribulose monophosphate pathway (module M00345, complete in this genome)
Step 1: D-Ribulose 5-phosphate + Formaldehyde <=> D-arabino-Hex-3-ulose 6-phosphate (R05338, EC 4.1.2.43). Catalysed by 3-hexulose-6-phosphate synthase: hxlA (BSUW23_01790).
Step 2: D-arabino-Hex-3-ulose 6-phosphate <=> D-Fructose 6-phosphate (R05339, EC 5.3.1.27). Catalysed by 6-phospho-3-hexuloisomerase: hxlB (BSUW23_01785).
Step 3: D-Fructose 6-phosphate <=> D-Fructose 1,6-bisphosphate. Reaction R00756 (pfkA), as in step 3 of module M00001.
Step 4: D-Fructose 1,6-bisphosphate <=> D-Glyceraldehyde 3-phosphate. Reaction R01068 (fbaA), as in step 4 of module M00001.

## Histidine degradation, histidine => N-formiminoglutamate => glutamate (module M00045, complete in this genome)
Step 1: L-Histidine <=> Urocanate. L-Histidine <=> Urocanate + Ammonia (R01168, EC 4.3.1.3). Catalysed by histidine ammonia-lyase: hutH (BSUW23_19635).
Step 2: Urocanate <=> 4-Imidazolone-5-propanoate. 4-Imidazolone-5-propanoate <=> Urocanate + H2O (R02914, EC 4.2.1.49). Catalysed by urocanate hydratase: hutJ (BSUW23_19640).
Step 3: 4-Imidazolone-5-propanoate <=> N-Formimino-L-glutamate. 4-Imidazolone-5-propanoate + H2O <=> N-Formimino-L-glutamate (R02288, EC 3.5.2.7). Catalysed by imidazolonepropionase: hutI (BSUW23_19645).
Step 4: N-Formimino-L-glutamate <=> N-Formyl-L-glutamate. Reaction R02286. No gene is listed for this step.
Step 5: N-Formyl-L-glutamate <=> L-Glutamate. Reaction R00525. No gene is listed for this step.
- Alternative to steps 4-5: N-Formimino-L-glutamate <=> L-Glutamate. N-Formimino-L-glutamate + H2O <=> L-Glutamate + Formamide (R02285, EC 3.5.3.8). Catalysed by formiminoglutamase: hutG (BSUW23_19650).

## Assimilatory sulfate reduction, sulfate => H2S (module M00176, complete in this genome)
Step 1: Sulfate <=> Adenylyl sulfate. ATP + Sulfate <=> Diphosphate + Adenylyl sulfate (R00529, EC 2.7.7.4). Catalysed by sulfate adenylyltransferase: yitA (BSUW23_05535), sat (BSUW23_08025).
Step 2: Adenylyl sulfate <=> 3'-Phosphoadenylyl sulfate. ATP + Adenylyl sulfate <=> ADP + 3'-Phosphoadenylyl sulfate (R00509, EC 2.7.1.25). Catalysed by adenylylsulfate kinase: yisZ (BSUW23_05530), cysC (BSUW23_08030).
Step 3: 3'-Phosphoadenylyl sulfate <=> Sulfite. Thioredoxin + 3'-Phosphoadenylyl sulfate <=> Thioredoxin disulfide + Sulfite + Adenosine 3',5'-bisphosphate (R02021, EC 1.8.4.8). Catalysed by phosphoadenosine phosphosulfate reductase: yitB (BSUW23_05540), cysH (BSUW23_08015).
Step 4: Sulfite <=> Hydrogen sulfide. Hydrogen sulfide + 3 NADP+ + 3 H2O <=> Sulfite + 3 NADPH + 3 H+ (R00858, EC 1.8.1.2). Catalysed by sulfite reductase (NADPH) flavoprotein alpha-component: cysJ (BSUW23_16385); sulfite reductase (NADPH) hemoprotein beta-component: yvgQ (BSUW23_16380).

## Betaine biosynthesis, choline => betaine (module M00555, complete in this genome)
Step 1: Choline <=> Betaine aldehyde. Choline + NAD+ <=> Betaine aldehyde + NADH + H+ (R08557, EC 1.1.1.1). Catalysed by choline dehydrogenase: gbsB (BSUW23_15075). Alternatively: Choline + NADP+ <=> Betaine aldehyde + NADPH + H+ (R08558, EC 1.1.1.1). Catalysed by choline dehydrogenase: gbsB.
Step 2: Betaine aldehyde <=> Betaine. Betaine aldehyde + NAD+ + H2O <=> Betaine + NADH + 2 H+ (R02565, EC 1.2.1.8). Catalysed by betaine-aldehyde dehydrogenase: gbsA (BSUW23_15080). Alternatively: Betaine aldehyde + NADP+ + H2O <=> Betaine + NADPH + 2 H+ (R02566, EC 1.2.1.8). Catalysed by betaine-aldehyde dehydrogenase: gbsA.

## Glycine cleavage system (module M00621, complete in this genome)
Step 1: Glycine + Lipoylprotein <=> [Protein]-S8-aminomethyldihydrolipoyllysine + CO2 (R03425, EC 1.4.4.2). Catalysed by glycine cleavage system P protein (glycine dehydrogenase) subunit 1: gcvPA (BSUW23_12160); glycine cleavage system P protein (glycine dehydrogenase) subunit 2: gcvPB (BSUW23_12155).
Step 2: [Protein]-S8-aminomethyldihydrolipoyllysine + Tetrahydrofolate <=> Dihydrolipoylprotein + 5,10-Methylenetetrahydrofolate + Ammonia (R04125, EC 2.1.2.10). Catalysed by glycine cleavage system T protein (aminomethyltransferase): gcvT (BSUW23_12165).
Step 3: Dihydrolipoylprotein <=> Lipoylprotein. Dihydrolipoylprotein + NAD+ <=> Lipoylprotein + NADH + H+ (R03815, EC 1.8.1.4). Catalysed by dihydrolipoyl dehydrogenase: acoL, pdhD, lpdV.
Step 4: From the substrate of step 2: Glycine + Tetrahydrofolate <=> Ammonia + 5,10-Methylenetetrahydrofolate. Glycine + Tetrahydrofolate + NAD+ <=> 5,10-Methylenetetrahydrofolate + Ammonia + CO2 + NADH + H+ (R01221, EC 1.4.1.27). Catalysed by glycine cleavage system P protein (glycine dehydrogenase) subunit 1: gcvPA; glycine cleavage system P protein (glycine dehydrogenase) subunit 2: gcvPB; dihydrolipoyl dehydrogenase: acoL, pdhD, lpdV; glycine cleavage system T protein (aminomethyltransferase): gcvT; glycine cleavage system H protein: BSUW23_16040.

## Galactose degradation, Leloir pathway, galactose => alpha-D-glucose-1P (module M00632, complete in this genome)
Step 1: D-Galactose <=> alpha-D-Galactose (R10619, EC 5.1.3.3). Catalysed by aldose 1-epimerase: yoxA (BSUW23_09465).
Step 2: alpha-D-Galactose <=> alpha-D-Galactose 1-phosphate. ATP + alpha-D-Galactose <=> ADP + alpha-D-Galactose 1-phosphate (R01092, EC 2.7.1.6). Catalysed by galactokinase: galK (BSUW23_18890).
Step 3: alpha-D-Galactose 1-phosphate + UDP-glucose <=> UDP-alpha-D-galactose + D-Glucose 1-phosphate. UDP-glucose + alpha-D-Galactose 1-phosphate <=> D-Glucose 1-phosphate + UDP-alpha-D-galactose (R00955, EC 2.7.7.12). Catalysed by UDPglucose--hexose-1-phosphate uridylyltransferase: galT (BSUW23_18885).
Step 4: UDP-alpha-D-galactose <=> UDP-glucose. UDP-glucose <=> UDP-alpha-D-galactose (R00291, EC 5.1.3.2). Catalysed by UDP-glucose 4-epimerase: galE (BSUW23_19285).

## Leucine biosynthesis, 2-oxoisovalerate => 2-oxoisocaproate (module M00432, complete in this genome)
Step 1: 3-Methyl-2-oxobutanoic acid + Acetyl-CoA <=> alpha-Isopropylmalate. alpha-Isopropylmalate + CoA <=> Acetyl-CoA + 3-Methyl-2-oxobutanoic acid + H2O (R01213, EC 2.3.3.13). Catalysed by 2-isopropylmalate synthase: leuA (BSUW23_13710).
Step 2: alpha-Isopropylmalate => (2R,3S)-3-Isopropylmalate. alpha-Isopropylmalate <=> 2-Isopropylmaleate + H2O (R03968, EC 4.2.1.33). Catalysed by 3-isopropylmalate/(R)-2-methylmalate dehydratase large subunit: leuC (BSUW23_13700); 3-isopropylmalate/(R)-2-methylmalate dehydratase small subunit: leuD (BSUW23_13695). Then: (2R,3S)-3-Isopropylmalate <=> 2-Isopropylmaleate + H2O (R04001, EC 4.2.1.33). Catalysed by 3-isopropylmalate/(R)-2-methylmalate dehydratase large subunit: leuC; 3-isopropylmalate/(R)-2-methylmalate dehydratase small subunit: leuD.
Step 3: (2R,3S)-3-Isopropylmalate <=> 4-Methyl-2-oxopentanoate. (2R,3S)-3-Isopropylmalate + NAD+ <=> (2S)-2-Isopropyl-3-oxosuccinate + NADH + H+ (R04426, EC 1.1.1.85). Catalysed by 3-isopropylmalate dehydrogenase: leuB (BSUW23_13705). Then: 4-Methyl-2-oxopentanoate + CO2 <=> (2S)-2-Isopropyl-3-oxosuccinate (R01652). Non-enzymatic.

## Fatty acid biosynthesis, initiation (module M00082, complete in this genome)
Step 1: Acetyl-CoA <=> Malonyl-CoA. ATP + Acetyl-CoA + HCO3- <=> ADP + Orthophosphate + Malonyl-CoA (R00742, EC 6.4.1.2). Catalysed by acetyl-CoA carboxylase, biotin carboxylase subunit: yngH (BSUW23_09405), accC (BSUW23_12050); acetyl-CoA carboxylase carboxyl transferase subunit alpha: accA (BSUW23_14195); acetyl-CoA carboxylase carboxyl transferase subunit beta: accD (BSUW23_14200); acetyl-CoA carboxylase biotin carboxyl carrier protein: yngHB (BSUW23_09400), accB (BSUW23_12055).
Step 2: Malonyl-CoA <=> Malonyl-[acyl-carrier protein]. Malonyl-CoA + Acyl-carrier protein <=> CoA + Malonyl-[acyl-carrier protein] (R01626, EC 2.3.1.39). Catalysed by [acyl-carrier-protein] S-malonyltransferase: fabD (BSUW23_08180), fenF (BSUW23_09455).
Step 3: From the substrate of step 1: Acetyl-CoA <=> Acetyl-[acyl-carrier protein]. Reaction R01624. No gene is listed for this step.
Step 4: Acetyl-[acyl-carrier protein] + Malonyl-[acyl-carrier protein] <=> Acetoacetyl-[acp]. Reaction R04355 (fabF), as in step 1 of module M00083.
- Alternative to steps 3-4: Acetyl-CoA + Malonyl-[acyl-carrier protein] <=> Acetoacetyl-[acp]. Acetyl-CoA + Malonyl-[acyl-carrier protein] <=> Acetoacetyl-[acp] + CoA + CO2 (R10707, EC 2.3.1.180). Catalysed by 3-oxoacyl-[acyl-carrier-protein] synthase III: fabHB (BSUW23_05145), fabHA (BSUW23_05725).

## dTDP-L-Rha biosynthesis, Glc-1P => dTDP-L-Rha (module M00793, complete in this genome)
Step 1: D-Glucose 1-phosphate <=> dTDP-glucose. dTTP + D-Glucose 1-phosphate <=> Diphosphate + dTDP-glucose (R02328, EC 2.7.7.24). Catalysed by glucose-1-phosphate thymidylyltransferase: spsI (BSUW23_18690).
Step 2: dTDP-glucose <=> dTDP-4-oxo-6-deoxy-D-glucose. dTDP-glucose <=> dTDP-4-oxo-6-deoxy-D-glucose + H2O (R06513, EC 4.2.1.46). Catalysed by dTDP-glucose 4,6-dehydratase: spsJ (BSUW23_18685).
Step 3: dTDP-4-oxo-6-deoxy-D-glucose <=> dTDP-4-dehydro-beta-L-rhamnose (R06514, EC 5.1.3.13). Catalysed by dTDP-4-dehydrorhamnose 3,5-epimerase: spsL (BSUW23_18675).
Step 4: dTDP-4-dehydro-beta-L-rhamnose <=> dTDP-L-rhamnose. dTDP-L-rhamnose + NADP+ <=> dTDP-4-dehydro-beta-L-rhamnose + NADPH + H+ (R02777, EC 1.1.1.133). Catalysed by dTDP-4-dehydrorhamnose reductase: spsK (BSUW23_18680).

## Proline metabolism (module M00972, complete in this genome)
Step 1: L-Ornithine <=> L-Glutamate 5-semialdehyde. L-Ornithine + 2-Oxoglutarate <=> L-Glutamate 5-semialdehyde + L-Glutamate (R00667, EC 2.6.1.13). Catalysed by ornithine--oxo-acid transaminase: rocD (BSUW23_20125).
Step 2: L-Glutamate 5-semialdehyde <=> (S)-1-Pyrroline-5-carboxylate. L-Glutamate 5-semialdehyde <=> (S)-1-Pyrroline-5-carboxylate + H2O (R03314). Non-enzymatic.
